# Cardiolipin Biosynthesis CL(22:5(4Z,7Z,10Z,13Z,16Z)/16:1(9Z)/22:5(4Z,7Z,10Z,13Z,16Z)/22:5(7Z,10Z,13Z,16Z,19Z)) (SMP0080049, PW081065)

Organism: Bos taurus
Category: Metabolic

## Summary
Cardiolipin (CL) is an important component of the inner mitochondrial membrane where it constitutes about 20% of the total lipid composition. It is essential for the optimal function of numerous enzymes that are involved in mitochondrial energy metabolism. (Wikipedia) Cardiolipin biosynthesis occurs mainly in the mitochondria, but there also exists an alternative synthesis route for CDP-diacylglycerol that takes place in the endoplasmic reticulum. This second route may supplement this pathway. All membrane-localized enzymes are coloured dark green in the image. First, dihydroxyacetone phosphate (or glycerone phosphate) from glycolysis is used by the cytosolic enzyme glycerol-3-phosphate dehydrogenase [NAD(+)] to synthesize sn-glycerol 3-phosphate. Second, the mitochondrial outer membrane enzyme glycerol-3-phosphate acyltransferase esterifies an acyl-group to the sn-1 position of sn-glycerol 3-phosphate to form 1-acyl-sn-glycerol 3-phosphate (lysophosphatidic acid or LPA). Third, the enzyme 1-acyl-sn-glycerol-3-phosphate acyltransferase converts LPA into phosphatidic acid (PA or 1,2-diacyl-sn-glycerol 3-phosphate) by esterifying an acyl-group to the sn-2 position of the glycerol backbone. PA is then transferred to the inner mitochondrial membrane to continue cardiolipin synthesis. Fourth, magnesium-dependent phosphatidate cytidylyltransferase catalyzes the conversion of PA into CDP-diacylglycerol. Fifth, CDP-diacylglycerol--glycerol-3-phosphate 3-phosphatidyltransferase synthesizes phosphatidylglycerophosphate (PGP). Sixth, phosphatidylglycerophosphatase and protein-tyrosine phosphatase dephosphorylates PGP to form phosphatidylglycerol (PG). Last, cardiolipin synthase catalyzes the synthesis of cardiolipin by transferring a phosphatidyl group from a second CDP-diacylglycerol to PG. It requires a divalent metal cation cofactor.

## Reactions
1. NADH + Dihydroxyacetone phosphate + Hydrogen Ion => NAD + Glycerol 3-phosphate; catalysed by Glycerol-3-phosphate dehydrogenase [NAD(+)], cytoplasmic (GPD1)
2. Osbondoyl-CoA + Glycerol 3-phosphate => Coenzyme A + LPA(22:5(4Z,7Z,10Z,13Z,16Z)/0:0); catalysed by Dihydroxyacetone phosphate acyltransferase (GNPAT)
3. LPA(22:5(4Z,7Z,10Z,13Z,16Z)/0:0) + Palmitoleyl-CoA => Coenzyme A + PA(22:5(4Z,7Z,10Z,13Z,16Z)/16:1(9Z)); catalysed by 1-acyl-sn-glycerol-3-phosphate acyltransferase delta (AGPAT4)
4. Transport: PA(22:5(4Z,7Z,10Z,13Z,16Z)/16:1(9Z)) [Mitochondrial Outer Membrane] => PA(22:5(4Z,7Z,10Z,13Z,16Z)/16:1(9Z)) [Mitochondrial Inner Membrane]
5. Cytidine triphosphate + PA(22:5(4Z,7Z,10Z,13Z,16Z)/16:1(9Z)) => CDP-DG(22:5(4Z,7Z,10Z,13Z,16Z)/16:1(9Z)) + Pyrophosphate; catalysed by Phosphatidate cytidylyltransferase 2 (CDS2); EC 2.7.7.41
6. CDP-DG(22:5(4Z,7Z,10Z,13Z,16Z)/16:1(9Z)) + Glycerol 3-phosphate => Cytidine monophosphate + PGP(22:5(4Z,7Z,10Z,13Z,16Z)/16:1(9Z)); catalysed by CDP-diacylglycerol--glycerol-3-phosphate 3-phosphatidyltransferase, mitochondrial (PGS1); EC 2.7.8.5
7. Water + PGP(22:5(4Z,7Z,10Z,13Z,16Z)/16:1(9Z)) => PG(22:5(4Z,7Z,10Z,13Z,16Z)/16:1(9Z)) + Phosphate; catalysed by Protein tyrosine phosphatase, mitochondrial 1 (PTPMT1)
8. PG(22:5(4Z,7Z,10Z,13Z,16Z)/16:1(9Z)) + CDP-DG(22:5(4Z,7Z,10Z,13Z,16Z)/22:5(7Z,10Z,13Z,16Z,19Z)) => Cytidine monophosphate + CL(22:5(4Z,7Z,10Z,13Z,16Z)/16:1(9Z)/22:5(4Z,7Z,10Z,13Z,16Z)/22:5(7Z,10Z,13Z,16Z,19Z)); catalysed by CRLS1 protein (CRLS1)

## Linked pathways
Glycolysis via Dihydroxyacetone phosphate

## Proteins
Glycerol-3-phosphate dehydrogenase [NAD(+)], cytoplasmic (GPD1, Q5EA88); Phosphatidate cytidylyltransferase 2 (CDS2, A0JNC1); Dihydroxyacetone phosphate acyltransferase (GNPAT, A4IF87); CDP-diacylglycerol--glycerol-3-phosphate 3-phosphatidyltransferase, mitochondrial (PGS1, Q2KJ28); CRLS1 protein (CRLS1, A5PJS7); Protein tyrosine phosphatase, mitochondrial 1 (PTPMT1, Q2NKZ7); 1-acyl-sn-glycerol-3-phosphate acyltransferase delta (AGPAT4, Q5E9R2)

## Metabolites
CDP-DG(22:5(4Z,7Z,10Z,13Z,16Z)/16:1(9Z)); CDP-DG(22:5(4Z,7Z,10Z,13Z,16Z)/22:5(7Z,10Z,13Z,16Z,19Z)); CL(22:5(4Z,7Z,10Z,13Z,16Z)/16:1(9Z)/22:5(4Z,7Z,10Z,13Z,16Z)/22:5(7Z,10Z,13Z,16Z,19Z)); Coenzyme A; Cytidine monophosphate; Cytidine triphosphate; Dihydroxyacetone phosphate; Glycerol 3-phosphate; Hydrogen Ion; LPA(22:5(4Z,7Z,10Z,13Z,16Z)/0:0); NAD; NADH; Osbondoyl-CoA; PA(22:5(4Z,7Z,10Z,13Z,16Z)/16:1(9Z)); PG(22:5(4Z,7Z,10Z,13Z,16Z)/16:1(9Z)); PGP(22:5(4Z,7Z,10Z,13Z,16Z)/16:1(9Z)); Palmitoleyl-CoA; Phosphate; Pyrophosphate; Water